NADH to fumarate electron transfer in an organism or community that the file does not name
Subsystem of ecoli_k12_genome (kshitijtandon/fisabio-gapseq-workshop), a genome-scale metabolic model of an organism or community that the file does not name. It holds 6 reactions and 6 genes.

- Fumarate + Menaquinol 8 → Succinate + Menaquinone 8 in the cytosol. fumarate reductase (EC 1.3.5.1), encoded by (NP_415251.1 or NP_415252.1 or NP_418578.1) and NP_418575.1 and NP_418576.1.
- Succinate + Ubiquinone-8 → Fumarate + Ubiquinol-8 in the cytosol. fumarate reductase complex (i.e. FRD, involved in anaerobic respiration, repressed in aerobic respiration) (EC 1.3.5.1), encoded by (NP_415251.1 or NP_415252.1 or NP_417069.1 or NP_418578.1) and NP_418575.1 and NP_418576.1.
- Fumarate + 2-Demethylmenaquinol 8 → Succinate + 2-Demethylmenaquinone 8 in the cytosol. fumarate reductase (EC 1.3.5.1), encoded by (NP_415251.1 or NP_415252.1 or NP_418578.1) and NP_418575.1 and NP_418576.1.
- Succinate + Ubiquinone-6 → Fumarate + Ubiquinol-6 in the cytosol. Succinic dehydrogenase (EC 1.3.5.1), encoded by (NP_415251.1 or NP_415252.1 or NP_417069.1 or NP_418578.1) and NP_418575.1 and NP_418576.1.
- Fumarate [cytosol] + mql7 [extracellular space] ⇌ Succinate [cytosol] + Menaquinone 7 [extracellular space]. succinate dehydrogenase (menaquinol 7:0 proton) (EC 1.3.5.1), encoded by (NP_415251.1 or NP_415252.1 or NP_418578.1) and NP_418575.1 and NP_418576.1.
- Fumarate [cytosol] + methymenaquinol 7 [extracellular space] → Succinate [cytosol] + methylmenaquinone 7 [extracellular space]. succinate dehydrogenase (methylmenaquinol 7: 0proton) (EC 1.3.5.1), encoded by (NP_415251.1 or NP_415252.1 or NP_418578.1) and NP_418575.1 and NP_418576.1.

Genes: NP_415251.1, NP_415252.1, NP_418578.1, NP_418575.1, NP_418576.1, NP_417069.1